Pathway: Bacterial chemotaxis - Yersinia enterocolitica subsp. enterocolitica 8081 (serotype 0:8)
KEGG pathway yen02030
Organism: Yersinia enterocolitica subsp. enterocolitica 8081 (serotype 0:8) (Prokaryotes > Bacteria > Enterobacteria > Yersinia)
Genes are placed on KEGG's reference pathway by orthology. The organism may not use every step.
Class: Cellular Processes > Cell motility

Interactions and regulation (reference wiring, genes placed by orthology)
cheA activates cheY, cheB and YE2673 [cheV] by phosphorylation.
cheB activates and inhibits tsr2 group (tsr2, cheD, tar, YE2848 [mcp], YE2971 [mcp], YE3615 [mcp], YE4183 [mcp], YE0409 [tsr], YE2588 [trg], YE2573 [tap]) and aer by demethylation.
aer activates the complex of cheW + cheA.
tsr2 group activates the complex of cheW + cheA.
cheY acts indirectly on the complex of fliN + fliM + fliG.
The complex of fliN + fliM + fliG acts indirectly on the complex of motA + motB.
cheR activates and inhibits tsr2 group and aer by methylation.
cheZ inhibits cheY by dephosphorylation.
fliN inhibits cheY by dephosphorylation.
Maltose activates malE.
malE activates tar.
tar activates the complex of cheW + cheA.
D-Ribose activates rbsB/YE2609 [rbsB].
rbsB/YE2609 [rbsB] activates YE2588 [trg].
YE2588 [trg] activates the complex of cheW + cheA.
D-Galactose activates mglB.
mglB activates YE2588 [trg].
Dipeptide activates dppA.
dppA activates YE2573 [tap].
YE2573 [tap] activates the complex of cheW + cheA.
Serine activates cheD/YE0409 [tsr].
cheD/YE0409 [tsr] activates the complex of cheW + cheA.
L-Aspartate activates tar.

Genes
tsr2 (YE1405): putative methyl-accepting chemotaxis protein [K03406]
YE2848: putative chemotactic transducer [K03406]
YE2971: putative methyl-accepting chemotaxis protein [K03406]
YE3615: putative methyl-accepting chemotaxis protein [K03406]
YE4183: Putative methyl-accepting chemotaxis receptor protein [K03406]
YE0409: methyl-accepting chemotaxis protein [K05874]
cheD (YE2575): methyl-accepting chemotaxis protein [K05874]
cheD (YE3338): putative methyl-accepting chemotaxis protein [K05874]
tar (YE4139): methyl-accepting chemotaxis protein II [K05875]
YE2588: putative methyl-accepting chemotaxis protein [K05876]
YE2573: methyl-accepting chemotaxis protein [K05877]
aer (YE1731): putative methyl-accepting chemotaxis protein [K03776]
malE (YE3866): maltose-binding periplasmic protein precursor [K10108]
rbsB (YE0011): putative D-ribose-binding periplasmic protein precursor [K10439]
YE2609: ABC transporter, substrate binding component [K10439]
mglB (YE2815): galactose-binding protein [K10540]
dppA (YE4083): periplasmic dipeptide transport protein [K12368]
cheA (YE2577): chemotaxis protein CheA [K03407; EC 2.7.13.3]
cheW (YE2576): chemotaxis protein CheW [K03408]
cheY (YE2570): chemotaxis protein CheY [K03413]
cheZ (YE2569): chemotaxis protein CheZ [K03414]
cheB (YE2571): protein-glutamate methylesterase [K03412; EC 3.1.1.61, 3.5.1.44]
YE2673: putative chemotaxis protein [K03415]
cheR (YE2572): chemotaxis protein methyltransferase [K00575; EC 2.1.1.80]
fliG (YE2538): flagellar motor switch protein FliG [K02410]
fliM (YE2544): flagellar motor switch protein FliM [K02416]
fliN (YE2545): flagellar motor switch protein FliN [K02417]
motA (YE2579): chemotaxis MotA protein [K02556]
motB (YE2578): chemotaxis MotB protein [K02557]
